EMBL GEMs Anaerotignum lactatifermentans DSM 14214: Murein Recycling
Organism: Anaerotignum lactatifermentans DSM 14214
14 reactions and 7 genes.
The model file names no subsystems; reactions are grouped by the subsystem or pathway that their identifiers have in BiGG, VMH, KEGG or MetaCyc, so a group may be only a fragment of its pathway.

reaction | equation | compartment | EC | gene rule | PMID
D-alanine-D-alanine dipeptidase | D-Alanyl-D-alanine + H2O -> 2 D-Alanine | cytosol | 3.4.13.22 | WP_072853315.1 | -
Murein D,D-endopeptidase (murein4px4px4p) (periplasm) | H2O + Three disacharide linked murein units (tetrapeptide crosslinked tetrapeptide (A2pm->D-ala) & tetrapeptide corsslinked tetrapeptide (A2pm->D-ala)) (middle of chain) -> Three disacharide linked murein units (tetrapeptide crosslinked tetrapeptide (A2pm->D-ala), one uncrosslinked tetrapaptide) (middle of chain) | periplasm | - | - | -
Murein lytic transglycosylase (murein4px4p4p) (periplasm) | Three disacharide linked murein units (tetrapeptide crosslinked tetrapeptide (A2pm->D-ala), one uncrosslinked tetrapaptide) (middle of chain) -> N-Acetyl-D-glucosamine(anhydrous)N-Acetylmuramyl-tetrapeptide + Two disacharide linked murein units, tetrapeptide corsslinked tetrapeptide (A2pm->D-ala) (middle of chain) | periplasm | - | WP_072852311.1 | -
N-Acetyl-D-glucosamine(anhydrous)N-Acetylmuramyl-tetrapeptide amidase (periplasm) | N-Acetyl-D-glucosamine(anhydrous)N-Acetylmuramyl-tetrapeptide + H2O -> L-alanine-D-glutamate-meso-2,6-diaminoheptanedioate-D-alanine + N-Acetyl-D-glucosamine(anhydrous)N-Acetylmuramic acid | periplasm | - | WP_072848921.1 | -
N-Acetyl-D-glucosamine(anhydrous)N-Acetylmuramyl-tetrapeptide L,D-carboxypeptidase (periplasmic) | N-Acetyl-D-glucosamine(anhydrous)N-Acetylmuramyl-tetrapeptide + H2O -> D-Alanine + N-Acetyl-D-glucosamine(anhydrous)N-Acetylmuramyl-tripeptide | periplasm | - | - | -
N-Acetyl-D-glucosamine(anhydrous)N-Acetylmuramyl-tripeptide amidase (periplasm) | N-Acetyl-D-glucosamine(anhydrous)N-Acetylmuramyl-tripeptide + H2O -> L-alanine-D-glutamate-meso-2,6-diaminoheptanedioate + N-Acetyl-D-glucosamine(anhydrous)N-Acetylmuramic acid | periplasm | - | WP_072848921.1 | -
Tripeptide (LalaDgluMdap) transport via ABC system (periplasm) | ATP [cytosol] + H2O [cytosol] + L-alanine-D-glutamate-meso-2,6-diaminoheptanedioate [periplasm] -> L-alanine-D-glutamate-meso-2,6-diaminoheptanedioate [cytosol] + ADP [cytosol] + H+ [cytosol] + Phosphate [cytosol] | several | - | - | -
L-alanyl-gamma-D-glutamyl-meso-diaminopimelate hydrolase | L-alanine-D-glutamate-meso-2,6-diaminoheptanedioate + H2O -> Meso-2,6-Diaminoheptanedioate + L-alanine-D-glutamate | cytosol | - | - | -
L-alanyl-gamma-glutamate epimerase | L-alanine-D-glutamate <-> L-alanine-L-glutamate | cytosol | 5.1.1.20 | - | -
L-alanyl-gamma-L-glutamate peptidase | L-alanine-L-glutamate + H2O -> L-Alanine + L-Glutamate | cytosol | 3.4.13.18 | WP_072850813.1 | -
Murein D,D-endopeptidase (murein4px4p) (periplasm) | H2O + Two disacharide linked murein units, tetrapeptide corsslinked tetrapeptide (A2pm->D-ala) (middle of chain) -> Two linked disacharide tetrapeptide murein units (uncrosslinked, middle of chain) | periplasm | - | - | -
Murein lytic transglycosylase (murein4p4p) (periplasm) | Two linked disacharide tetrapeptide murein units (uncrosslinked, middle of chain) -> 2 N-Acetyl-D-glucosamine(anhydrous)N-Acetylmuramyl-tetrapeptide | periplasm | - | WP_072852311.1 | -
Murein L,D-endopeptidase (murein5px3p) (periplasm) | H2O + Two disacharide linked murein units, pentapeptide corsslinked tripeptide (A2pm->A2pm) (middle of chain) -> Two linked disacharide pentapeptide and tripeptide murein units (uncrosslinked, middle of chain) | periplasm | - | WP_072850450.1 or WP_072852143.1 or WP_084730721.1 | -
Murein lytic transglycosylase (murein4p3p) (periplasm) | Two linked disacharide tetrapeptide and tripeptide murein units (uncrosslinked, middle of chain) -> N-Acetyl-D-glucosamine(anhydrous)N-Acetylmuramyl-tripeptide + N-Acetyl-D-glucosamine(anhydrous)N-Acetylmuramyl-tetrapeptide | periplasm | - | WP_072852311.1 | -